SRR9275060.asm1 (Gibbons-Lab/2021_microbiome_course_data): Fructose and mannose metabolism
Organism: an organism or community that the file does not name
7 reactions and 8 genes.
The model file names no subsystems; reactions are grouped by the subsystem or pathway that their identifiers have in BiGG, VMH, KEGG or MetaCyc, so a group may be only a fragment of its pathway.

1. A6PAG
   ATP + D-Galactose -> ADP + D-Galactose 6-phosphate + H+  (cytosol)

2. CD6P
   CTP + D-Fructose 6-phosphate -> CDP + D-Fructose 1,6-bisphosphate + H+  (cytosol)
   Genes: k141_111_71

3. D Fructose 1 phosphate D glyceraldehyde 3 phosphate lyase (FBA2), EC 4.1.2.13
   D-Fructose 1-phosphate <-> Dihydroxyacetone phosphate + D-Glyceraldehyde  (cytosol)
   Genes: k141_105_55
   Rhea 30851, 30852; KEGG R02568; MetaNetX MNXR99460

4. ID6P
   D-Fructose 6-phosphate + ITP -> D-Fructose 1,6-bisphosphate + H+ + IDP  (cytosol)
   Genes: k141_111_71

5. Mannose 1 phosphate guanylyltransferase (MAN1PT), EC 2.7.7.13
   GTP + H+ + D-Mannose 1-phosphate -> GDP-D-mannose + Diphosphate  (cytosol)
   Genes: k141_143_112 or k141_21_83 or k141_59_35
   Rhea 15229, 15230; KEGG R00885; MetaNetX MNXR101375

6. D sorbitol dehydrogenase  D fructose producing (SBTD_D2), EC 1.1.1.14, 1.1.1.15
   NAD+ + D-Sorbitol -> D-Fructose + H+ + NADH  (cytosol)
   Genes: k141_101_62 or k141_103_12 or k141_11_67
   Rhea 33031, 33032; KEGG R00875; MetaNetX MNXR104283

7. UTP:D-fructose-6-phosphate 1-phosphotransferase EC:2.7.1.11 (r0191)
   D-Fructose 6-phosphate + UTP -> D-Fructose 1,6-bisphosphate + H+ + UDP  (cytosol)
   Genes: k141_111_71
   MetaNetX MNXR105312